Citrobacter_youngae_Metacyc (JunGeng/Microbiota-D3): L-leucine degradation I
Organism: Citrobacter youngae
3 reactions and 4 genes.

- 2-oxoglutarate + L-leucine ⇌ 4-methyl-2-oxopentanoate + L-glutamate in the system. L-leucine:2-oxoglutarate aminotransferase;leucine aminotransferase;leucine transaminase (EC 2.6.1.6, 2.6.1.42), encoded by QRZ63_RS22760 [WP_003018014.1] or WP_124021074.1.
- 4-methyl-2-oxopentanoate + CoA + NAD+ → CO2 + isovaleryl-CoA + NADH in the system. 4-methyl-2-oxopentanoate dehydrogenase (EC 1.2.1.25), encoded by WP_124021334.1.
- ETF-Oxidized + isovaleryl-CoA + H+ → 3-methylcrotonyl-CoA + ETF-Reduced in the system. isovaleryl-CoA dehydrogenase;isovaleryl-CoA:FAD oxidoreductase (EC 1.3.8.4), encoded by WP_115601103.1.